SRR9205580.asm1 (Gibbons-Lab/2021_microbiome_course_data): Methylglyoxal Metabolism
Organism: an organism or community that the file does not name
4 reactions and 9 genes.
The model file names no subsystems; reactions are grouped by the subsystem or pathway that their identifiers have in BiGG, VMH, KEGG or MetaCyc, so a group may be only a fragment of its pathway.

- Aminoacetone + H2O + O2 -> Hydrogen peroxide + Methylglyoxal + Ammonium in the cytosol. Aminoacetone:oxygen oxidoreductase(deaminating)(flavin-containing) (EC 1.4.3.21, 1.4.3.4, 1.4.3.6), no gene assigned.
- H+ + Methylglyoxal + NADPH -> Acetol cytosol + NADP+ in the cytosol. Aldose reductase (methylglyoxal) (EC 1.1.1.-), encoded by k141_12_208 or k141_25_32 or k141_27_51 or k141_34_202 or k141_46_28 or k141_46_343 or k141_46_345 or k141_46_370.
- H+ + Methylglyoxal + NADH -> D-Lactaldehyde + NAD+ in the cytosol. D-Lactaldehyde:NAD+ 1-oxidoreductase (EC 1.1.1.78, 1.1.1.79), encoded by k141_46_343.
- H2O + (R)-S-Lactoylglutathione -> Reduced glutathione + H+ + D-Lactate in the cytosol. Hydroxyacylglutathione hydrolase (EC 3.1.2.6), encoded by k141_46_134.